AGORA2 Streptococcus pneumoniae 3063 00: Exchange/demand reaction
Organism: Streptococcus pneumoniae 3063 00
158 reactions and 109 genes.

1. Demand for ATP, Cytosolic
   ATP + Water => ADP + proton + hydrogenphosphate  (cytosol)
   MetaNetX MNXR892

2. DNA replication
   => DNA replication  (cytosol)
   Genes: SPAR135_RS08160 and SPAR135_RS08020 and SPAR135_RS07185 and SPAR135_RS10845 and SPAR135_RS08895 and SPAR135_RS08970 and SPAR135_RS10030 and unknown gene and SPAR135_RS07515 and SPAR135_RS06910 and unknown gene and SPAR135_RS08255 and SPAR135_RS07330 and SPAR135_RS11550 and SPAR135_RS13600 and SPAR135_RS07115 and SPAR135_RS13595 and SPAR135_RS07105 and SPAR135_RS10975 and SPAR135_RS08040 and unknown gene and SPAR135_RS11545 and SPAR135_RS06695

3. Protein biosynthesis
   => Protein biosynthesis  (cytosol)
   Genes: SPAR135_RS13045 and SPAR135_RS04630 and SPAR135_RS04235 and SPAR135_RS09115 and SPAR135_RS09145 and SPAR135_RS04240 and SPAR135_RS05125 and SPAR135_RS04295 and SPAR135_RS10430 and SPAR135_RS10600 and SPAR135_RS04300 and SPAR135_RS04255 and SPAR135_RS08065 and SPAR135_RS10025 and SPAR135_RS04230 and SPAR135_RS13645 and SPAR135_RS04270 and SPAR135_RS04285 and SPAR135_RS10455 and SPAR135_RS04275 and SPAR135_RS05255 and SPAR135_RS04345 and SPAR135_RS09180 and SPAR135_RS04625 and SPAR135_RS05230 and SPAR135_RS12240 and SPAR135_RS08075 and SPAR135_RS04260 and SPAR135_RS13400 and SPAR135_RS12980 and SPAR135_RS04310 and unknown gene and SPAR135_RS09735 and SPAR135_RS04355 and SPAR135_RS04220 and SPAR135_RS04245 and SPAR135_RS05235 and SPAR135_RS10970 and SPAR135_RS10035 and SPAR135_RS04515 and SPAR135_RS06740 and SPAR135_RS04265 and SPAR135_RS09175 and SPAR135_RS05885 and SPAR135_RS12945 and SPAR135_RS04340 and SPAR135_RS04520 and SPAR135_RS04290 and SPAR135_RS05240 and SPAR135_RS04335 and SPAR135_RS04250 and SPAR135_RS04225 and SPAR135_RS04215 and SPAR135_RS05935 and SPAR135_RS04280 and SPAR135_RS10040 and SPAR135_RS09740 and SPAR135_RS06110 and SPAR135_RS12880 and (SPAR135_RS12370 or SPAR135_RS13050 or SPAR135_RS07680) and SPAR135_RS09455 and SPAR135_RS05825 and SPAR135_RS07625 and SPAR135_RS05875 and SPAR135_RS04315 and SPAR135_RS13455 and SPAR135_RS06455 and SPAR135_RS12740 and SPAR135_RS07620 and SPAR135_RS03555 and SPAR135_RS12780 and SPAR135_RS13525 and SPAR135_RS04305 and SPAR135_RS07030 and SPAR135_RS06815 and SPAR135_RS04445 and SPAR135_RS09320

4. RNA transcription
   => RNA transcription  (cytosol)
   Genes: SPAR135_RS08250 and SPAR135_RS04350 and SPAR135_RS05745 and unknown gene and SPAR135_RS12100 and SPAR135_RS08795 and SPAR135_RS12105 and SPAR135_RS12530 and SPAR135_RS10120 and SPAR135_RS06765 and unknown gene and SPAR135_RS08900 and SPAR135_RS08800

Boundary reactions, cytosol, leaves the system: 5-deoxyribose; 5-Methylthio-D-ribose; Hydroquinone; Sodium; L-homocysteine; Ubiquinol-8; teichuronic acid (GlcA + GalNac, 45 repeating unit).

Boundary reactions, cytosol, both ways: 4,5-dihydroxy-2,3-pentanedione; Produced biomass; Peptidoglycan polymer (n-1 subunits).

Boundary reactions, extracellular space, both ways: meso-2,6-Diaminoheptanedioate; 4-Aminobenzoate; 4-Amino-5-hydroxymethyl-2-methylpyrimidine; 7-Aminoclonazepam; Tyr-194 of apo-glycogenin protein (primer for glycogen synthesis); Acetate; Acetaldehyde; N-acetyl-D-glucosamine; N-acetylneuraminate; Adenine; Adenosylcobalamin; L-alanine; L-alanyl-L-aspartate; L-alanyl-L-glutamine; L-alanyl-L-glutamate; L-alanylglycine; L-alanyl-L-histidine; L-alanyl-L-leucine; L-alanyl-L-threonine; 7-Amino Nitrozepam; L-arabinose; Arbutin; L-arginine; L-asparagine; L-aspartate; Biotin; calcium(2+); Cadmium; cellobiose; L-cysteinylglycine; Chloramphenicol; Chloride; Carbon dioxide; Co2+; Cu2+; L-cysteine; Clonazepam; Gemcitabine; 2,2-Difluorodeoxyuridine; Ethanol; formaldehyde; Fe2+; Fe3+; Folate; Formate; D-Fructose; D-Galactose; galactitol; D-Glucosamine; glycolaldehyde; D-glucose; D-glucuronate; L-glutamine; L-glutamate; Glycine; Glycyl-L-asparagine; Glycyl-L-aspartate; glycine betaine; Glycerol; Gly-Cys; Glycyl-L-glutamine; Glycyl-L-glutamate; glycogen, structure 2 (glycogenin-1,6-{7[1,4-Glc], 4[1,4-Glc]}); glycogen, structure 4 (glycogenin-1,6-{2[1,4-Glc], [1,4-Glc]}); glycogen, structure 5 (glycogenin-2[1,4-Glc]); Glycylleucine; Glycyl-L-methionine; Glycylphenylalanine; Glycylproline; Glycyl-L-tyrosine; proton; Water; Hydrogen sulfide; hyaluronan; hyaluronan degradation product 1; hyaluronan biosynthesis, precursor 1; Hg2+; L-histidine; L-isoleucine; Chicory inulin; potassium; Kestose (2 fru, 1 glc inulin-type fructo-oligosaccharide); Kestopentaose (4 fru, 1 glc inulin-type fructo-oligosaccharide); Kestotetraose (3 fru, 1 glc inulin-type fructo-oligosaccharide); L-lactate; Lactulose; Lactose; L-leucine; L-lysine; Maltose; Maltohexaose; maltotriose; D-Mannose; mannotriose (beta-1,4); D-Methionine; L-methionine; L-methionyl-L-alanine; L-methionine-R-sulfoxide; L-Methionine Sulfoxide; magnesium; Mn2+; D-Mannitol; Menaquinone 7; Sodium; Nicotinate; Nicotinamide; Nitrosochloramphenicol; Ammonium; NMN; Nitrate; Nitrazepam, Benzalin, Neozepam; O2; Ornithine; Lead; L-phenylalanine; Protoheme; hydrogenphosphate; (R)-Pantothenate; L-proline; Putrescine; Pyridoxine; Ubiquinone-8; Raffinose; Riboflavin; Salicin; D-glucitol; sulfate; Spermidine; Stachyose; Succinate; Sucrose; Thiamin; L-threonine; trimethylamine; Trimethylamine N-oxide; Trehalose; L-tryptophan; L-tyrosine; uracil; Urea; L-valine; Xanthine; aldehydo-D-xylose; Zinc.

Genes: SPAR135_RS08160, SPAR135_RS08020, SPAR135_RS07185, SPAR135_RS10845, SPAR135_RS08895, SPAR135_RS08970, SPAR135_RS10030, SPAR135_RS07515, SPAR135_RS06910, SPAR135_RS08255, SPAR135_RS07330, SPAR135_RS11550, SPAR135_RS13600, SPAR135_RS07115, SPAR135_RS13595, SPAR135_RS07105, SPAR135_RS10975, SPAR135_RS08040, SPAR135_RS11545, SPAR135_RS06695, SPAR135_RS13045, SPAR135_RS04630, SPAR135_RS04235, SPAR135_RS09115, SPAR135_RS09145, SPAR135_RS04240, SPAR135_RS05125, SPAR135_RS04295, SPAR135_RS10430, SPAR135_RS10600, SPAR135_RS04300, SPAR135_RS04255, SPAR135_RS08065, SPAR135_RS10025, SPAR135_RS04230, SPAR135_RS13645, SPAR135_RS04270, SPAR135_RS04285, SPAR135_RS10455, SPAR135_RS04275, SPAR135_RS05255, SPAR135_RS04345, SPAR135_RS09180, SPAR135_RS04625, SPAR135_RS05230, SPAR135_RS12240, SPAR135_RS08075, SPAR135_RS04260, SPAR135_RS13400, SPAR135_RS12980, SPAR135_RS04310, SPAR135_RS09735, SPAR135_RS04355, SPAR135_RS04220, SPAR135_RS04245, SPAR135_RS05235, SPAR135_RS10970, SPAR135_RS10035, SPAR135_RS04515, SPAR135_RS06740, SPAR135_RS04265, SPAR135_RS09175, SPAR135_RS05885, SPAR135_RS12945, SPAR135_RS04340, SPAR135_RS04520, SPAR135_RS04290, SPAR135_RS05240, SPAR135_RS04335, SPAR135_RS04250, SPAR135_RS04225, SPAR135_RS04215, SPAR135_RS05935, SPAR135_RS04280, SPAR135_RS10040, SPAR135_RS09740, SPAR135_RS06110, SPAR135_RS12880, SPAR135_RS12370, SPAR135_RS13050, SPAR135_RS07680, SPAR135_RS09455, SPAR135_RS05825, SPAR135_RS07625, SPAR135_RS05875, SPAR135_RS04315, SPAR135_RS13455, SPAR135_RS06455, SPAR135_RS12740, SPAR135_RS07620, SPAR135_RS03555, SPAR135_RS12780, SPAR135_RS13525, SPAR135_RS04305, SPAR135_RS07030, SPAR135_RS06815, SPAR135_RS04445, SPAR135_RS09320, SPAR135_RS08250, SPAR135_RS04350, SPAR135_RS05745, SPAR135_RS12100, SPAR135_RS08795, SPAR135_RS12105, SPAR135_RS12530, SPAR135_RS10120, SPAR135_RS06765, SPAR135_RS08900, SPAR135_RS08800